One subsystem of Lactobacillus casei BD-II (Tjmoutinho/Lactobacillus), a genome-scale metabolic model of Lacticaseibacillus casei: 11 reactions and 14 genes.
The model file names no subsystems; reactions are grouped by the subsystem or pathway that their identifiers have in BiGG, VMH, KEGG or MetaCyc, so a group may be only a fragment of its pathway.

1. ATP:alpha-D-glucose-1-phosphate adenylyltransferase, EC 2.7.7.27
   ATP + Glucose-1-phosphate <=> PPi + ADPglucose  (cytosol)
   Genes: 998820_._3_._peg_._2165 and 998820_._3_._peg_._2166

2. alpha,alpha-Trehalose:orthophosphate beta-D-glucosyltransferase, EC 2.4.1.64
   Phosphate + TRHL <=> D-Glucose + beta-D-Glucose 1-phosphate  (cytosol)
   Genes: 998820_._3_._peg_._1095

3. Maltose:phosphate 1-beta-D-glucosyltransferase, EC 2.4.1.8
   Phosphate + Maltose <=> D-Glucose + beta-D-Glucose 1-phosphate  (cytosol)
   Genes: 998820_._3_._peg_._1095

4. alpha,alpha-Trehalose-6-phosphate phosphoglucohydrolase, EC 3.2.1.122, 3.2.1.93
   H2O + Trehalose 6-phosphate <=> D-Glucose + D-glucose-6-phosphate  (cytosol)
   Genes: 998820_._3_._peg_._471 or 998820_._3_._peg_._671

5. Maltodextrin glucosidase (maltotriose), EC 2.4.1.8, 3.2.1.20
   H2O + Amylotriose <=> D-Glucose + Maltose  (cytosol)
   Genes: 998820_._3_._peg_._1093 or 998820_._3_._peg_._2817

6. maltose glucohydrolase, EC 3.2.1.20
   H2O + Maltose => 2 D-Glucose  (cytosol)
   Genes: (998820_._3_._peg_._1093 or 998820_._3_._peg_._2817) or 998820_._3_._peg_._469 or 998820_._3_._peg_._2806

7. beta-D-Glucose 1-phosphate 1,6-phosphomutase, EC 5.4.2.6
   beta-D-Glucose 1-phosphate <=> beta-D-Glucose 6-phosphate  (cytosol)
   Genes: 998820_._3_._peg_._1096 or 998820_._3_._peg_._1096

8. cellobiose glucohydrolase, EC 3.2.1.21
   H2O + CELB => 2 beta-D-Glucose  (cytosol)
   Genes: 998820_._3_._peg_._505 or 998820_._3_._peg_._749

9. 3-phospho-D-glyceroyl-phosphate:alpha-D-glucose-1-phosphate 6-phosphotransferase, EC 2.7.1.106
   H+ + Glucose-1-phosphate + 1,3-Bisphospho-D-glycerate <=> 3-Phosphoglycerate + alpha-D-glucose-1,6-biphosphate  (cytosol)
   Genes: 998820_._3_._peg_._1545

10. Maltose-6'-phosphate 6-phosphoglucohydrolase, EC 3.2.1.122
   H2O + maltose-6-phosphate => D-Glucose + D-glucose-6-phosphate  (cytosol)
   Genes: 998820_._3_._peg_._2845

11. cellobiose glucohydrolase, EC 3.2.1.21, 3.2.1.74
   H2O + CELB => 2 D-Glucose  (cytosol)
   Genes: 998820_._3_._peg_._505 or 998820_._3_._peg_._749

Genes: 998820_._3_._peg_._1093, 998820_._3_._peg_._2817, 998820_._3_._peg_._469, 998820_._3_._peg_._2806, 998820_._3_._peg_._2165, 998820_._3_._peg_._2166, 998820_._3_._peg_._1095, 998820_._3_._peg_._505, 998820_._3_._peg_._749, 998820_._3_._peg_._1545, 998820_._3_._peg_._1096, 998820_._3_._peg_._471, 998820_._3_._peg_._671, 998820_._3_._peg_._2845

Subsystem: Starch and sucrose metabolism